Lactobacillus sp. UMNPBX17 (Tjmoutinho/Lactobacillus): Ubiquinone and other terpenoid-quinone biosynthesis
Organism: Lactobacillus sp. UMNPBX17
7 reactions and 1 gene.
The model file names no subsystems; reactions are grouped by the subsystem or pathway that their identifiers have in BiGG, VMH, KEGG or MetaCyc, so a group may be only a fragment of its pathway.

1. L-Tyrosine:2-oxoglutarate aminotransferase, EC 2.6.1.1, 2.6.1.5, 2.6.1.57
   2-Oxoglutarate + L-Tyrosine <=> L-Glutamate + p-hydroxyphenylpyruvate  (cytosol)
   Genes: 2042030_._3_._peg_._737

2. rxn03397_c, EC 2.1.1.201
   S-Adenosyl-L-methionine + 2-Octaprenyl-6-methoxy-1,4-benzoquinone => S-Adenosyl-homocysteine + H+ + 2-Octaprenyl-3-methyl-6-methoxy-1,4-benzoquinone  (cytosol)

3. 2-Octaprenyl-3-methyl-6-methoxy-1,4-benzoquinone ,NADPH2:oxygen oxidoreductase, EC 1.14.13.-
   NADPH + O2 + H+ + 2-Octaprenyl-3-methyl-6-methoxy-1,4-benzoquinone => H2O + NADP + 2-Octaprenyl-3-methyl-5-hydroxy-6-methoxy-1,4-benzoquinone  (cytosol)

4. 3-demethylubiquinone-9 3-o-methyltransferase, EC 2.1.1.64
   S-Adenosyl-L-methionine + 2-Octaprenyl-3-methyl-5-hydroxy-6-methoxy-1,4-benzoquinone => S-Adenosyl-homocysteine + H+ + Ubiquinone-8  (cytosol)

5. all-trans-octaprenyl-diphosphate:4-hydroxybenzoate 3-octaprenyltransferase, EC 2.5.1.-, 2.5.1.39
   4-Hydroxybenzoate + Farnesylfarnesylgeraniol => PPi + H+ + 3-Octaprenyl-4-hydroxybenzoate  (cytosol)

6. 3-octaprenyl-4-hydroxybenzoate carboxy-lyase, EC 4.1.1.-
   H+ + 3-Octaprenyl-4-hydroxybenzoate => CO2 + 2-Octaprenylphenol  (cytosol)

7. S-adenosyl-L-methionine:3-(all-trans-octaprenyl)benzene-1,2-diol 2-O-methyltransferase, EC 2.1.1.222
   S-Adenosyl-L-methionine + 2-Octaprenyl-6-hydroxyphenol => S-Adenosyl-homocysteine + H+ + 2-Octaprenyl-6-methoxyphenol  (cytosol)